Results_151015_negative_control_0.25_iMM904_NADcorrected_1127_FTHFLm (tlawrence3/Tasmanian-Devil): Cofactor and Prosthetic Group Biosynthesis
Organism: Saccharomyces cerevisiae S288C
27 reactions and 20 genes.
The model file names no subsystems; reactions are grouped by the subsystem or pathway that their identifiers have in BiGG, VMH, KEGG or MetaCyc, so a group may be only a fragment of its pathway.

- chorismate + L_Glutamine => 4 amino 4 deoxychorismate + L_Glutamate in the cytosol. 4-amino-4-deoxychorismate synthase (EC 2.6.1.85), encoded by ABZ1 [YNR033W].
- 4 amino 4 deoxychorismate => 4_Aminobenzoate + H + Pyruvate in the cytosol. 4-aminobenzoate synthase (EC 4.1.3.38), encoded by ABZ2 [YMR289W].
- ATP + Dihydropteroate + L_Glutamate => ADP + 7 8 Dihydrofolate + H + Phosphate in the cytosol. Dihydrofolate synthase (EC 6.3.2.12, 6.3.2.17), no gene assigned.
- ATP + L_Cysteine + L_Glutamate => ADP + gamma L Glutamyl L cysteine + H + Phosphate in the cytosol. Gamma-glutamylcysteine synthetase (EC 6.3.2.2), encoded by GSH1 [YJL101C].
- ATP + gamma L Glutamyl L cysteine + Glycine => ADP + Reduced_glutathione + H + Phosphate in the cytosol. Glutathione synthetase (EC 6.3.2.3), encoded by GSH2 [YOL049W].
- chorismate => 4_Hydroxybenzoate + Pyruvate in the cytosol. Chorismate pyruvate lyase (EC 4.1.3.40), no gene assigned.
- GTP + H2O => 2 Amino 4 hydroxy 6 erythro 1 2 3 trihydroxypropyl dihydropteridine triphosphate + Formate + H in the cytosol. GTP cyclohydrolase I (EC 3.5.4.16), encoded by FOL2 [YGR267C].
- Isopentenyl_diphosphate <=> Dimethylallyl_diphosphate in the cytosol. Isopentenyl-diphosphate D-isomerase (EC 5.3.3.2), encoded by IDI1 [YPL117C].
- Dimethylallyl_diphosphate + Isopentenyl_diphosphate => Geranyl_diphosphate + Diphosphate in the cytosol. Dimethylallyltranstransferase (EC 2.5.1.1), encoded by ERG20 [YJL167W].
- Geranyl_diphosphate + Isopentenyl_diphosphate => Farnesyl_diphosphate + Diphosphate in the cytosol. Geranyltranstransferase (EC 2.5.1.10), encoded by ERG20 [YJL167W].
- ATP + NAD+ => ADP + H + NADP+ in the cytosol. NAD kinase (EC 2.7.1.23), encoded by UTR1 [YJR049C] or YEF1 [YEL041W] or POS5 [YPL188W].
- H2O + NADP+ => NAD+ + Phosphate in the cytosol. NADP phosphatase (EC 3.1.3.-, 3.1.3.1, 3.1.3.2), no gene assigned.
- ATP + H + NMN => NAD+ + Diphosphate in the cytosol. Nicotinamide-nucleotide adenylyltransferase (EC 2.7.7.1, 2.7.7.18), encoded by NMA1 [YLR328W] or NMA2 [YGR010W].
- ATP + R Pantothenate => D 4 Phosphopantothenate + ADP + H in the cytosol. Pantothenate kinase (EC 2.7.1.33), encoded by CAB1 [YDR531W].
- D 4 Phosphopantothenate + CTP + L_Cysteine => N R 4 Phosphopantothenoyl L cysteine + CMP + H + Diphosphate in the cytosol. Phosphopantothenate-cysteine ligase (EC 6.3.2.5), no gene assigned.
- N R 4 Phosphopantothenoyl L cysteine + H => CO2 + Pantetheine 4 phosphate in the cytosol. Phosphopantothenoylcysteine decarboxylase (EC 4.1.1.36), no gene assigned.
- ATP + H + Pantetheine 4 phosphate => Dephospho_CoA + Diphosphate in the cytosol. Pantetheine-phosphate adenylyltransferase (EC 2.7.7.3), no gene assigned.
- ATP + Dephospho_CoA => ADP + Coenzyme_A + H in the cytosol. Dephospho-CoA kinase (EC 2.7.1.24), no gene assigned.
- 2 5 Amino 4 oxopentanoate => 2 H2O + H + Porphobilinogen in the cytosol. Porphobilinogen synthase (EC 4.2.1.24), encoded by HEM2 [YGL040C].
- H2O + 4 Porphobilinogen => Hydroxymethylbilane + 4 Ammonium in the cytosol. Hydroxymethylbilane synthase (EC 2.5.1.61, 4.3.1.8), encoded by HEM3 [YDL205C].
- Hydroxymethylbilane => H2O + Uroporphyrinogen_III in the cytosol. Uroporphyrinogen-III synthase (EC 4.2.1.75), encoded by HEM4 [YOR278W].
- 4 H + Uroporphyrinogen_III => 4 CO2 + Coproporphyrinogen_III in the cytosol. Uroporphyrinogen decarboxylase (uroporphyrinogen III) (EC 4.1.1.37), encoded by HEM12 [YDR047W].
- Coproporphyrinogen_III + 2 H + O2 => 2 CO2 + 2 H2O + Protoporphyrinogen_IX in the cytosol. Coproporphyrinogen oxidase (O2 required) (EC 1.3.3.3), encoded by HEM13 [YDR044W].
- ATP + Riboflavin => ADP + FMN + H in the cytosol. Riboflavin kinase (EC 2.7.1.26), encoded by FMN1 [YDR236C].
- ATP + FMN + H => FAD + Diphosphate in the cytosol. FMN adenylyltransferase (EC 2.7.7.2), encoded by FAD1 [YDL045C].
- H2O + Pyridoxamine 5 phosphate => Phosphate + Pyridoxamine in the cytosol. Hypothetical enyme (EC 3.1.3.74), no gene assigned.
- ATP + Pyridoxamine => ADP + H + Pyridoxamine 5 phosphate in the cytosol. Pyridoxamine kinase (EC 2.7.1.35), no gene assigned.